One subsystem of AGORA2 Enterococcus faecium HF50104, a genome-scale metabolic model of Enterococcus faecium HF50104, version 2.01: 9 reactions and 10 genes.

- D-Fructose 1-phosphate <=> Dihydroxyacetone phosphate + D-Glyceraldehyde in the cytosol. D-Fructose 1-Phosphate D-Glyceraldehyde-3-Phosphate-Lyase (EC 4.1.2.13), encoded by SQW_RS11665 or SQW_RS05165.
- ATP + D-Mannose => ADP + H+ + D-Mannose 6-phosphate in the cytosol. Hexokinase (D-Mannose:ATP) (EC 2.7.1.1, 2.7.1.7), no gene assigned.
- D-Mannose 6-phosphate <=> D-Fructose 6-phosphate in the cytosol. Mannose-6-Phosphate Isomerase (EC 5.3.1.8), encoded by SQW_RS10800 or SQW_RS08645 or SQW_RS05670.
- D-Fructose 6-phosphate + phosphate => Acetyl phosphate + D-Erythrose 4-phosphate + H2O in the cytosol. D-Fructose-6-phosphate D-erythrose-4-phosphate-lyase (EC 4.1.2.22), encoded by SQW_RS14200.
- D-Mannitol 1-phosphate + NAD+ <=> D-Fructose 6-phosphate + H+ + NADH in the cytosol. mannitol-1-phosphate 5-dehydrogenase (EC 1.1.1.17), encoded by SQW_RS10840.
- NAD+ + D-Sorbitol 6-phosphate <=> D-Fructose 6-phosphate + H+ + NADH in the cytosol. sorbitol-6-phosphate dehydrogenase (EC 1.1.1.140), encoded by SQW_RS14930.
- D-Mannose 1-phosphate <=> D-Mannose 6-phosphate in the cytosol. Phosphomannomutase (EC 5.4.2.8), encoded by SQW_RS08370.
- ATP + D-Fructose => ADP + D-Fructose 6-phosphate + H+ in the cytosol. Hexokinase (D-Fructose:ATP) (EC 2.7.1.1, 2.7.1.4), no gene assigned.
- H2O + mannotriose (beta-1,4) <=> D-Galactose + Melibiose in the cytosol. Alpha-galactosidase (EC 3.2.1.22), encoded by SQW_RS14545.

Genes: SQW_RS14200, SQW_RS11665, SQW_RS05165, SQW_RS10840, SQW_RS10800, SQW_RS08645, SQW_RS05670, SQW_RS14545, SQW_RS08370, SQW_RS14930

Subsystem: Fructose and mannose metabolism